Biosynthesis of amino acids - Papio anubis (olive baboon)
KEGG pathway panu01230
Organism: Papio anubis (olive baboon) (Eukaryotes > Animals > Mammals > Primates)
Projected from a reference pathway through KEGG orthologs, so not all of it need apply to this organism.
Class: Pathway map

This map presents a modular architecture of the biosynthesis pathways of twenty amino acids, which may be viewed as consisting of the core part and its extensions. The core part is the KEGG module for conversion of three-carbon compounds from glyceraldehyde-3P to pyruvate, together with the pathways around serine and glycine. This KEGG module is the most conserved one in the KEGG MODULE database and is found in almost all the completely sequenced genomes. The extensions are the pathways containing the reaction modules RM001, RM033, RM032, and RM002 for biosynthesis of branched-chain amino acids (left) and basic amino acids (bottom), and the pathways for biosynthesis of histidine and aromatic amino acids (top right). It is interesting to note that the so-called essential amino acids that cannot be synthesized in human and other organisms generally appear in these extensions. Furthermore, the bottom extension of basic amino acids appears to be most divergent containing multiple pathways for lysine biosynthesis and multiple gene sets for arginine biosynthesis.

Glycolysis, core module involving three-carbon compounds (module M00002, complete in this genome)
1. Glycerone phosphate <=> D-Glyceraldehyde 3-phosphate. D-Glyceraldehyde 3-phosphate <=> Glycerone phosphate (R01015, EC 5.3.1.1). Catalysed by triosephosphate isomerase (TIM): TPI1 (100998431), 101004925, 101022885.
2. D-Glyceraldehyde 3-phosphate <=> 3-Phospho-D-glyceroyl phosphate. D-Glyceraldehyde 3-phosphate + Orthophosphate + NAD+ <=> 3-Phospho-D-glyceroyl phosphate + NADH + H+ (R01061, EC 1.2.1.12). Catalysed by glyceraldehyde 3-phosphate dehydrogenase (phosphorylating): GAPDH (100126722), 101015786.
3. 3-Phospho-D-glyceroyl phosphate <=> 3-Phospho-D-glycerate. ATP + 3-Phospho-D-glycerate <=> ADP + 3-Phospho-D-glyceroyl phosphate (R01512, EC 2.7.2.3). Catalysed by phosphoglycerate kinase: PGK1 (101015007), PGK2 (101022427).
4. 3-Phospho-D-glycerate <=> 2-Phospho-D-glycerate. 2-Phospho-D-glycerate <=> 3-Phospho-D-glycerate (R01518, EC 5.4.2.11). Catalysed by 2,3-bisphosphoglycerate-dependent phosphoglycerate mutase: PGAM1 (101012162), PGAM2 (101013898).
5. 2-Phospho-D-glycerate <=> Phosphoenolpyruvate. 2-Phospho-D-glycerate <=> Phosphoenolpyruvate + H2O (R00658, EC 4.2.1.11). Catalysed by enolase 1/2/3: ENO2 (101001104), 101014750, ENO3 (101022987), ENO1 (101024366); enolase 4: ENO4 (101019328).
6. Phosphoenolpyruvate => Pyruvate. ATP + Pyruvate <=> ADP + Phosphoenolpyruvate (R00200, EC 2.7.1.40). Catalysed by pyruvate kinase: PKM (101008966); pyruvate kinase isozymes R/L: PKLR (101016119).

Urea cycle (module M00029, complete in this genome)
1. Ammonia => Carbamoyl phosphate. 2 ATP + Ammonia + CO2 + H2O <=> 2 ADP + Orthophosphate + Carbamoyl phosphate (R00149, EC 6.3.4.16). Catalysed by carbamoyl-phosphate synthase (ammonia): CPS1 (100998090).
2. Carbamoyl phosphate + L-Ornithine => L-Citrulline. Carbamoyl phosphate + L-Ornithine <=> Orthophosphate + L-Citrulline (R01398, EC 2.1.3.3). Catalysed by ornithine carbamoyltransferase: OTC (101010236).
3. L-Citrulline + L-Aspartate => N-(L-Arginino)succinate. ATP + L-Citrulline + L-Aspartate <=> AMP + Diphosphate + N-(L-Arginino)succinate (R01954, EC 6.3.4.5). Catalysed by argininosuccinate synthase: ASS1 (101009952).
4. N-(L-Arginino)succinate => L-Arginine + Fumarate. N-(L-Arginino)succinate <=> Fumarate + L-Arginine (R01086, EC 4.3.2.1). Catalysed by argininosuccinate lyase: ASL (101005747).
5. L-Arginine => L-Ornithine + Urea. L-Arginine + H2O <=> L-Ornithine + Urea (R00551, EC 3.5.3.1). Catalysed by arginase: ARG2 (100999825), ARG1 (101002795).

Pentose phosphate pathway, non-oxidative phase, fructose-6P => ribose-5P (module M00007, complete in this genome)
1. D-Fructose 6-phosphate + D-Glyceraldehyde 3-phosphate <=> D-Erythrose 4-phosphate + D-Xylulose 5-phosphate (R01067, EC 2.2.1.1). Catalysed by transketolase: TKTL1 (100137261), TKT (101003112), TKTL2 (101007789).
2. D-Erythrose 4-phosphate + D-Fructose 6-phosphate <=> Sedoheptulose 7-phosphate + D-Glyceraldehyde 3-phosphate. Sedoheptulose 7-phosphate + D-Glyceraldehyde 3-phosphate <=> D-Erythrose 4-phosphate + D-Fructose 6-phosphate (R08575, EC 2.2.1.2). Catalysed by transaldolase: TALDO1 (101009476).
3. Sedoheptulose 7-phosphate + D-Glyceraldehyde 3-phosphate <=> D-Ribose 5-phosphate + D-Xylulose 5-phosphate (R01641, EC 2.2.1.1). Catalysed by transketolase: TKTL1, TKT, TKTL2.
4. D-Xylulose 5-phosphate <=> D-Ribulose 5-phosphate. D-Ribulose 5-phosphate <=> D-Xylulose 5-phosphate (R01529, EC 5.1.3.1). Catalysed by ribulose-phosphate 3-epimerase: RPE (101024373).
5. D-Ribulose 5-phosphate <=> D-Ribose 5-phosphate. D-Ribose 5-phosphate <=> D-Ribulose 5-phosphate (R01056, EC 5.3.1.6). Catalysed by ribose 5-phosphate isomerase A: RPIA (101007609).

Citrate cycle, first carbon oxidation, oxaloacetate => 2-oxoglutarate (module M00010, complete in this genome)
1. Oxaloacetate + Acetyl-CoA => Citrate. Citrate + CoA <=> Acetyl-CoA + H2O + Oxaloacetate (R00351, EC 2.3.3.1). Catalysed by citrate synthase: CS (101009798).
2. Citrate => Isocitrate. Citrate <=> cis-Aconitate + H2O (R01325, EC 4.2.1.3). Catalysed by aconitate hydratase: ACO1 (100998477), ACO2 (101001219). Then: Isocitrate <=> cis-Aconitate + H2O (R01900, EC 4.2.1.3). Catalysed by aconitate hydratase: ACO1, ACO2. Alternatively: Citrate <=> Isocitrate (R01324, EC 4.2.1.3). Catalysed by aconitate hydratase: ACO1, ACO2.
3. Isocitrate => 2-Oxoglutarate. Isocitrate + NADP+ <=> Oxalosuccinate + NADPH + H+ (R01899, EC 1.1.1.42). Catalysed by isocitrate dehydrogenase: IDH2 (101000038), IDH1 (101018737), 116275317. Then: Oxalosuccinate <=> 2-Oxoglutarate + CO2 (R00268, EC 1.1.1.42). Catalysed by isocitrate dehydrogenase: IDH2, IDH1, 116275317. Alternatively: Isocitrate + NADP+ <=> 2-Oxoglutarate + CO2 + NADPH + H+ (R00267, EC 1.1.1.42). Catalysed by isocitrate dehydrogenase: IDH2, IDH1, 116275317. Alternatively: Isocitrate + NAD+ <=> 2-Oxoglutarate + CO2 + NADH + H+ (R00709, EC 1.1.1.41). Catalysed by isocitrate dehydrogenase (NAD+): IDH3A (100998400), IDH3G (101017621), IDH3B (101020470).

Serine biosynthesis, glycerate-3P => serine (module M00020, complete in this genome)
1. 3-Phospho-D-glycerate <=> 3-Phosphonooxypyruvate. 3-Phospho-D-glycerate + NAD+ <=> 3-Phosphonooxypyruvate + NADH + H+ (R01513, EC 1.1.1.95). Catalysed by D-3-phosphoglycerate dehydrogenase / 2-oxoglutarate reductase: PHGDH (101022022).
2. 3-Phosphonooxypyruvate <=> O-Phospho-L-serine. O-Phospho-L-serine + 2-Oxoglutarate <=> 3-Phosphonooxypyruvate + L-Glutamate (R04173, EC 2.6.1.52). Catalysed by phosphoserine aminotransferase: PSAT1 (101025250).
3. O-Phospho-L-serine => L-Serine. O-Phospho-L-serine + H2O <=> L-Serine + Orthophosphate (R00582, EC 3.1.3.3). Catalysed by phosphoserine phosphatase: PSPH (101026760).

Proline biosynthesis, glutamate => proline (module M00015, complete in this genome)
1. L-Glutamate => L-Glutamyl 5-phosphate. ATP + L-Glutamate <=> ADP + L-Glutamyl 5-phosphate (R00239, EC 2.7.2.11). Catalysed by delta-1-pyrroline-5-carboxylate synthetase: ALDH18A1 (101026826).
2. L-Glutamyl 5-phosphate => L-Glutamate 5-semialdehyde. L-Glutamate 5-semialdehyde + Orthophosphate + NADP+ <=> L-Glutamyl 5-phosphate + NADPH + H+ (R03313, EC 1.2.1.41). Catalysed by delta-1-pyrroline-5-carboxylate synthetase: ALDH18A1.
3. L-Glutamate 5-semialdehyde => (S)-1-Pyrroline-5-carboxylate. L-Glutamate 5-semialdehyde <=> (S)-1-Pyrroline-5-carboxylate + H2O (R03314). Non-enzymatic.
4. (S)-1-Pyrroline-5-carboxylate => L-Proline. L-Proline + NADP+ <=> (S)-1-Pyrroline-5-carboxylate + NADPH + H+ (R01251, EC 1.5.1.2). Catalysed by pyrroline-5-carboxylate reductase: PYCR1 (101009056), PYCR2 (101012066), PYCR3 (101013239).

Cysteine biosynthesis, homocysteine + serine => cysteine (module M00338, complete in this genome)
1. L-Serine + L-Homocysteine => L-Cystathionine. L-Serine + L-Homocysteine <=> L-Cystathionine + H2O (R01290, EC 4.2.1.22). Catalysed by cystathionine beta-synthase: CBS (101007629).
2. L-Cystathionine => L-Cysteine. L-Cystathionine + H2O <=> L-Cysteine + Ammonia + 2-Oxobutanoate (R01001, EC 4.4.1.1). Catalysed by cystathionine gamma-lyase: CTH (101023796).

Further reactions
* 3-Methyl-2-oxobutanoic acid <=> L-Valine. L-Valine + 2-Oxoglutarate <=> 3-Methyl-2-oxobutanoic acid + L-Glutamate (R01214, EC 2.6.1.42). Catalysed by branched-chain amino acid aminotransferase: BCAT1 (101015162).
* (S)-3-Methyl-2-oxopentanoic acid <=> L-Isoleucine. L-Isoleucine + 2-Oxoglutarate <=> (S)-3-Methyl-2-oxopentanoic acid + L-Glutamate (R02199, EC 2.6.1.42). Catalysed by branched-chain amino acid aminotransferase: BCAT1.
* L-Homocysteine => L-Methionine. 5-Methyltetrahydrofolate + L-Homocysteine <=> Tetrahydrofolate + L-Methionine (R00946, EC 2.1.1.13). Catalysed by 5-methyltetrahydrofolate--homocysteine methyltransferase: MTR (101015062).
* L-Glutamate => N-Acetyl-L-glutamate. Acetyl-CoA + L-Glutamate <=> CoA + N-Acetyl-L-glutamate (R00259, EC 2.3.1.1). Catalysed by N-acetylglutamate synthase: NAGS (101002565).
* L-Threonine => 2-Oxobutanoate. L-Threonine <=> 2-Oxobutanoate + Ammonia (R00996, EC 4.3.1.19). Catalysed by L-serine/L-threonine ammonia-lyase: SDS (101014563), SDSL (101017292).
* L-Methionine => S-Adenosyl-L-methionine. Orthophosphate + Diphosphate + S-Adenosyl-L-methionine <=> ATP + L-Methionine + H2O (R00177, EC 2.5.1.6). Catalysed by S-adenosylmethionine synthetase: MAT2B (101008958), MAT1A (101017870), MAT2A (101021317).
* N-Acetylornithine => L-Ornithine. N-Acetylornithine + H2O <=> Acetate + L-Ornithine (R00669, EC 3.5.1.14). Catalysed by aminoacylase: 101019806.
* D-Fructose 6-phosphate <=> D-Fructose 1,6-bisphosphate. ATP + D-Fructose 6-phosphate <=> ADP + D-Fructose 1,6-bisphosphate (R00756, EC 2.7.1.11). Catalysed by 6-phosphofructokinase 1: PFKM (100999609), PFKP (101018481), PFKL (101025579).
* D-Fructose 1,6-bisphosphate <=> D-Glyceraldehyde 3-phosphate. D-Fructose 1,6-bisphosphate <=> Glycerone phosphate + D-Glyceraldehyde 3-phosphate (R01068, EC 4.1.2.13). Catalysed by fructose-bisphosphate aldolase, class I: ALDOC (100998360), ALDOB (101006379), 101012125, 101017948.
* Phenylpyruvate => L-Phenylalanine. L-Phenylalanine + 2-Oxoglutarate <=> Phenylpyruvate + L-Glutamate (R00694, EC 2.6.1.1). Catalysed by aspartate aminotransferase, cytoplasmic: GOT1L1 (101003411), GOT1 (101023775); aspartate aminotransferase, mitochondrial: GOT2 (101018077).
* 3-(4-Hydroxyphenyl)pyruvate => L-Tyrosine. L-Tyrosine + 2-Oxoglutarate <=> 3-(4-Hydroxyphenyl)pyruvate + L-Glutamate (R00734, EC 2.6.1.1). Catalysed by aspartate aminotransferase, cytoplasmic: GOT1L1, GOT1; aspartate aminotransferase, mitochondrial: GOT2.
* D-Ribose 5-phosphate => 5-Phospho-alpha-D-ribose 1-diphosphate. ATP + D-Ribose 5-phosphate <=> AMP + 5-Phospho-alpha-D-ribose 1-diphosphate (R01049, EC 2.7.6.1). Catalysed by ribose-phosphate pyrophosphokinase: PRPS2 (101019635), PRPS1 (101019647), PRPS1L1 (101024881).
* Pyruvate => Oxaloacetate. ATP + Pyruvate + HCO3- <=> ADP + Orthophosphate + Oxaloacetate (R00344, EC 6.4.1.1). Catalysed by pyruvate carboxylase: PC (101020636).
* L-Aspartate <=> Oxaloacetate. L-Aspartate + 2-Oxoglutarate <=> Oxaloacetate + L-Glutamate (R00355, EC 2.6.1.1). Catalysed by aspartate aminotransferase, cytoplasmic: GOT1L1, GOT1; aspartate aminotransferase, mitochondrial: GOT2.
* L-Aspartate => L-Asparagine. ATP + L-Aspartate + L-Glutamine + H2O <=> AMP + Diphosphate + L-Asparagine + L-Glutamate (R00578, EC 6.3.5.4). Catalysed by asparagine synthase (glutamine-hydrolysing): ASNS (101022775).
* L-Glutamate => L-Glutamine. ATP + L-Glutamate + Ammonia <=> ADP + Orthophosphate + L-Glutamine (R00253, EC 6.3.1.2). Catalysed by glutamine synthetase: GLUL (101015190).
* Glycine <=> L-Serine. 5,10-Methylenetetrahydrofolate + Glycine + H2O <=> Tetrahydrofolate + L-Serine (R00945, EC 2.1.2.1). Catalysed by glycine hydroxymethyltransferase: SHMT1 (101020661), SHMT2 (101024956).
* L-Serine => Pyruvate. L-Serine <=> Pyruvate + Ammonia (R00220, EC 4.3.1.17, 4.3.1.19). Catalysed by L-serine/L-threonine ammonia-lyase: SDS, SDSL.
* 2-Oxoglutarate <=> L-Glutamate. L-Alanine + 2-Oxoglutarate <=> Pyruvate + L-Glutamate (R00258, EC 2.6.1.2). Catalysed by alanine transaminase: GPT2 (101013210), GPT (101026464).
* (S)-1-Pyrroline-5-carboxylate => L-Proline. L-Proline + NAD+ <=> (S)-1-Pyrroline-5-carboxylate + NADH + H+ (R01248, EC 1.5.1.2). Catalysed by pyrroline-5-carboxylate reductase: PYCR1, PYCR2, PYCR3.
* L-Phenylalanine => L-Tyrosine. Tetrahydrobiopterin + L-Phenylalanine + Oxygen <=> Dihydrobiopterin + L-Tyrosine + H2O (R01795, EC 1.14.16.1). Catalysed by phenylalanine-4-hydroxylase: PAH (101011469).
* L-Leucine <=> 4-Methyl-2-oxopentanoate. L-Leucine + 2-Oxoglutarate <=> 4-Methyl-2-oxopentanoate + L-Glutamate (R01090, EC 2.6.1.42). Catalysed by branched-chain amino acid aminotransferase: BCAT1.

Modules complete in this genome
* Serine biosynthesis, glycerate-3P => serine (M00020)
* Urea cycle (M00029)
* Cysteine biosynthesis, homocysteine + serine => cysteine (M00338)
* Citrate cycle, first carbon oxidation, oxaloacetate => 2-oxoglutarate (M00010)
* Glycolysis, core module involving three-carbon compounds (M00002)
* PRPP biosynthesis, ribose-5P => PRPP (M00005)
* Pentose phosphate pathway, non-oxidative phase, fructose-6P => ribose-5P (M00007)
* Proline biosynthesis, glutamate => proline (M00015)
* Arginine biosynthesis, ornithine => arginine (M00844)
